EMBL GEMs Lactobacillus panis DSM 6035: Alternate Carbon Metabolism
Organism: Lactobacillus panis DSM 6035
64 reactions and 45 genes.
The model file names no subsystems; reactions are grouped by the subsystem or pathway that their identifiers have in BiGG, VMH, KEGG or MetaCyc, so a group may be only a fragment of its pathway.

1. 2hh24dd hydratase (2HH24DDH1)
   H2O + 2-Hydroxyhepta-2-4-dienedioate -> 2,4-Dihydroxyhept-2-enedioate  (cytosol)
   Genes: WP_047769575.1

2. 2,4-dihydroxyhept-2-ene-1,7-dioic acid aldolase (DHEDAA), EC 4.1.2.52
   2,4-Dihydroxyhept-2-enedioate -> Pyruvate + Succinic semialdehyde  (cytosol)

3. Arabinose-5-phosphate isomerase (A5PISO), EC 5.3.1.13
   D-Ribulose 5-phosphate <-> D-Arabinose 5-phosphate  (cytosol)

4. Arbutin 6-phosphate glucohydrolase (AB6PGH), EC 3.2.1.86
   Arbutin 6-phosphate + H2O -> D-Glucose 6-phosphate + Hydroquinone  (cytosol)
   Genes: WP_047766810.1 or WP_047768679.1

5. Phosphoglucomutase (PGMT), EC 5.4.2.5
   D-Glucose 1-phosphate <-> D-Glucose 6-phosphate  (cytosol)
   Genes: WP_047769382.1 or WP_047770260.1

6. Alpha,alpha-trehalose-phosphate synthase (UDP-forming) (TRE6PS), EC 2.4.1.15
   D-Glucose 6-phosphate + UDPglucose -> H+ + Alpha,alpha'-Trehalose 6-phosphate + UDP  (cytosol)

7. Trehalose-6-phosphate hydrolase (TRE6PH), EC 3.2.1.93
   H2O + Alpha,alpha'-Trehalose 6-phosphate -> D-Glucose 6-phosphate + D-Glucose  (cytosol)
   Genes: WP_047767061.1

8. Xylose isomerase (XYLI2), EC 5.3.1.5
   D-Glucose <-> D-Fructose  (cytosol)
   Genes: WP_047768110.1

9. Hexokinase (D-fructose:ATP) (HEX7), EC 2.7.1.4
   ATP + D-Fructose -> ADP + D-Fructose 6-phosphate + H+  (cytosol)
   Genes: WP_047767780.1

10. D-fructose 6-phosphate phosphatase (F6PP)
   D-Fructose 6-phosphate + H2O -> D-Fructose + Phosphate  (cytosol)
   Genes: WP_047769501.1

11. Mannose-6-phosphate isomerase (MAN6PI), EC 5.3.1.8
   D-Mannose 6-phosphate <-> D-Fructose 6-phosphate  (cytosol)
   Genes: WP_047768628.1

12. Adenosine hydrolase (ADNUC), EC 3.2.2.8
   Adenosine + H2O -> Adenine + D-Ribose  (cytosol)
   Genes: WP_047768985.1

13. Ribokinase (RBK), EC 2.7.1.15
   ATP + D-Ribose -> ADP + H+ + Alpha-D-Ribose 5-phosphate  (cytosol)
   Genes: WP_047769372.1

14. Phosphopentomutase (PPM), EC 5.4.2, 5.4.2.2, 5.4.2.7
   Alpha-D-Ribose 1-phosphate <-> Alpha-D-Ribose 5-phosphate  (cytosol)
   Genes: WP_047768967.1 or WP_056962130.1

15. Ribose 5-phosphate phosphatase (R5PP)
   H2O + Alpha-D-Ribose 5-phosphate -> Phosphate + D-Ribose  (cytosol)
   Genes: WP_047769501.1

16. Altronate hydrolase (ALTRH), EC 4.2.1.7
   D-Altronate -> 2-Dehydro-3-deoxy-D-gluconate + H2O  (cytosol)
   Genes: WP_047770148.1

17. 2-dehydro-3-deoxygluconokinase (DDGLK), EC 2.7.1.45
   2-Dehydro-3-deoxy-D-gluconate + ATP -> 2-Dehydro-3-deoxy-D-gluconate 6-phosphate + ADP + H+  (cytosol)

18. N-acetyl-D-mannosamine kinase (AMANK), EC 2.7.1.60
   N-Acetyl-D-mannosamine + ATP -> N-Acetyl-D-mannosamine 6-phosphate + ADP + H+  (cytosol)
   Genes: WP_047769302.1

19. N-acetylmannosamine 6-phosphate epimerase (AMANAPEr), EC 5.1.3.9
   N-Acetyl-D-mannosamine 6-phosphate <-> N-Acetyl-D-glucosamine 6-phosphate  (cytosol)

20. L-fucose isomerase (ARABDI), EC 5.3.1.3
   D Arabinose <-> D-Ribulose  (cytosol)
   Genes: WP_047769750.1

21. L-arabinose isomerase (ARAI), EC 5.3.1.4
   L-Arabinose <-> L-Ribulose  (cytosol)
   Genes: WP_047769816.1

22. L-ribulokinase (L-ribulose) (RBK_L1), EC 2.7.1.16
   ATP + L-Ribulose -> ADP + H+ + L-Ribulose 5-phosphate  (cytosol)
   Genes: WP_047769824.1

23. L-ribulose-phosphate 4-epimerase (RBP4E), EC 5.1.3.4
   L-Ribulose 5-phosphate <-> D-Xylulose 5-phosphate  (cytosol)
   Genes: WP_047769822.1

24. 6-phospho-beta-glucosidase (BGLA1)
   H2O + 6pgg c -> D-Glucose 6-phosphate + D-Glucose  (cytosol)
   Genes: WP_047768679.1

25. Butyraldehyde:ferredoxin oxidoreductase (BUTAFDOR)
   Butanal + H2O + Ferredoxin (oxidized form 4:2) <-> Butyrate (n-C4:0) + 3 H+ + Ferredoxin (reduced form 4:2)  (cytosol)

26. Pyruvate synthase (POR3b)
   2-Oxobutanoate + Coenzyme A + Ferredoxin (oxidized form 4:2) <-> CO2 + H+ + Propanoyl-CoA + Ferredoxin (reduced form 4:2)  (cytosol)

27. 3-methyl-2-oxobutanoate dehydrogenase (ferredoxin) (VOR2b)
   3-Methyl-2-oxobutanoate + Coenzyme A + Ferredoxin (oxidized form 4:2) <-> CO2 + H+ + Isobutyryl-CoA + Ferredoxin (reduced form 4:2)  (cytosol)

28. Phosphate acetyltransferase (PTA2), EC 2.3.1.8
   Phosphate + Propanoyl-CoA -> Coenzyme A + Propanoyl phosphate  (cytosol)
   Genes: WP_047769363.1

29. Propionate kinase (PPAKr), EC 2.7.2.15
   ADP + Propanoyl phosphate <-> ATP + Propionate (n-C3:0)  (cytosol)
   Genes: WP_047769649.1

30. Acetate-CoA ligase (ADP-forming) (ACCOAL), EC 6.2.1.13
   ATP + Coenzyme A + Propionate (n-C3:0) -> ADP + Phosphate + Propanoyl-CoA  (cytosol)

31. Cytidine hydrolase (CYTDH), EC 3.2.2.8
   Cytidine + H2O -> Cytosine + D-Ribose  (cytosol)
   Genes: WP_047767827.1 or WP_047768985.1

32. Deoxyribokinase (DRBK), EC 2.7.1.15
   ATP + Deoxyribose -> 2-Deoxy-D-ribose 5-phosphate + ADP + H+  (cytosol)
   Genes: WP_047769372.1

33. Deoxyribose-phosphate aldolase (DRPA), EC 4.1.2.4
   2-Deoxy-D-ribose 5-phosphate -> Acetaldehyde + Glyceraldehyde 3-phosphate  (cytosol)
   Genes: WP_047768968.1

34. Phosphopentomutase 2 (deoxyribose) (PPM2), EC 5.4.2.7
   2-Deoxy-D-ribose 1-phosphate <-> 2-Deoxy-D-ribose 5-phosphate  (cytosol)
   Genes: WP_047768967.1 or WP_056962130.1

35. Beta-fructofuranosidase (FFSD), EC 3.2.1.26
   H2O + Sucrose 6-phosphate -> D-Fructose + D-Glucose 6-phosphate  (cytosol)
   Genes: WP_047768521.1

36. L-galactonate oxidoreductase (GALCTLO), EC 1.1.1.
   L-Galactonate + Nicotinamide adenine dinucleotide -> H+ + Nicotinamide adenine dinucleotide - reduced + D-Tagaturonate  (cytosol)

37. Tagaturonate reductase (TAGURr), EC 1.1.1.58
   D-Altronate + Nicotinamide adenine dinucleotide <-> H+ + Nicotinamide adenine dinucleotide - reduced + D-Tagaturonate  (cytosol)

38. A-galactosidase (melibiose) (GALS3), EC 3.2.1.22
   H2O + Melibiose -> D-Galactose + D-Glucose  (cytosol)
   Genes: WP_047767241.1 or WP_047768067.1

39. Galactokinase (GALKr), EC 2.7.1.6
   ATP + D-Galactose <-> ADP + Alpha-D-Galactose 1-phosphate + H+  (cytosol)
   Genes: WP_047767705.1

40. UDPglucose--hexose-1-phosphate uridylyltransferase (UGLT), EC 2.7.7.12
   Alpha-D-Galactose 1-phosphate + UDPglucose <-> D-Glucose 1-phosphate + UDPgalactose  (cytosol)

41. UDPglucose 4-epimerase (UDPG4E), EC 5.1.3.2
   UDPglucose <-> UDPgalactose  (cytosol)
   Genes: WP_047769263.1

42. Gluconokinase (GNK), EC 2.7.1.12
   ATP + D-Gluconate -> 6-Phospho-D-gluconate + ADP + H+  (cytosol)
   Genes: WP_047769635.1

43. Hydroxypyruvate reductase (NADH) (HPYRRx), EC 1.1.1.81
   H+ + Hydroxypyruvate + Nicotinamide adenine dinucleotide - reduced -> (R)-Glycerate + Nicotinamide adenine dinucleotide  (cytosol)
   Genes: WP_047768641.1

44. B-galactosidase (LACZ), EC 3.2.1.23
   H2O + Lactose -> D-Galactose + D-Glucose  (cytosol)
   Genes: WP_047768171.1 or WP_047768371.1

45. Lactaldehyde dehydrogenase (LCADi), EC 1.2.1.22
   H2O + L-Lactaldehyde + Nicotinamide adenine dinucleotide -> 2 H+ + L-Lactate + Nicotinamide adenine dinucleotide - reduced  (cytosol)
   Genes: WP_047769613.1

46. Maltodextrin glucosidase (maltoheptaose) (MLTG5), EC 3.2.1.20
   H2O + Maltoheptaose -> D-Glucose + Maltohexaose  (cytosol)
   Genes: WP_047767061.1 or WP_047767241.1

47. Maltodextrin glucosidase (maltohexaose) (MLTG4), EC 3.2.1.20
   H2O + Maltohexaose -> D-Glucose + Maltopentaose  (cytosol)
   Genes: WP_047767061.1 or WP_047767241.1

48. Maltodextrin glucosidase (maltopentaose) (MLTG3), EC 3.2.1.74
   H2O + Maltopentaose -> D-Glucose + Maltotetraose  (cytosol)
   Genes: WP_047767061.1 or WP_047767241.1

49. Maltodextrin glucosidase (maltotetraose) (MLTG2)
   H2O + Maltotetraose -> D-Glucose + Maltotriose  (cytosol)
   Genes: WP_047767061.1 or WP_047767241.1

50. Maltodextrin glucosidase (maltotriose) (MLTG1), EC 3.2.1.20
   H2O + Maltotriose -> D-Glucose + Maltose  (cytosol)
   Genes: WP_047767061.1 or WP_047767241.1

51. 2-oxopent-4-enoate hydratase (OP4ENH), EC 4.2.1.80
   H2O + 2-Oxopent-4-enoate -> 4-Hydroxy-2-oxopentanoate  (cytosol)
   Genes: WP_047769575.1

52. 4-hydroxy-2-oxopentanoate aldolase (HOPNTAL), EC 4.1.3.39
   4-Hydroxy-2-oxopentanoate -> Acetaldehyde + Pyruvate  (cytosol)

53. Phosphomannomutase (PMANM), EC 5.4.2.8
   D-Mannose 1-phosphate <-> D-Mannose 6-phosphate  (cytosol)
   Genes: WP_047769312.1

54. Mannose 6-phosphate phosphatase (MN6PP)
   H2O + D-Mannose 6-phosphate -> D-Mannose + Phosphate  (cytosol)
   Genes: WP_047769501.1 or WP_047769643.1

55. Propanediol dehydratase (PPDD), EC 4.2.1.28
   (S)-Propane-1,2-diol -> H2O + Propanal  (cytosol)
   Genes: WP_047767747.1 and WP_047767749.1 and WP_056962104.1

56. Sucrose hydrolyzing enzyme (SUCR), EC 3.2.1.48
   H2O + Sucrose -> D-Fructose + D-Glucose  (cytosol)
   Genes: WP_047767061.1 or WP_047768521.1

57. L(+)-tartrate dehydratase (TARTD), EC 4.2.1.32
   L-tartrate -> H2O + Oxaloacetate  (cytosol)
   Genes: WP_047768198.1 and WP_047768200.1

58. Uridine hydrolase (URIH), EC 3.2.2.3
   H2O + Uridine -> D-Ribose + Uracil  (cytosol)
   Genes: WP_047767827.1 or WP_047768985.1

59. Xylose isomerase (XYLI1), EC 5.3.1.5
   D-Xylose <-> D-Xylulose  (cytosol)
   Genes: WP_047768110.1

60. Xylulokinase (XYLK), EC 2.7.1.17
   ATP + D-Xylulose -> ADP + H+ + D-Xylulose 5-phosphate  (cytosol)
   Genes: WP_047768112.1

61. Glycerol-3-phosphate dehydrogenase (NADP) (G3PD2), EC 1.1.1.94
   Glycerol 3-phosphate + Nicotinamide adenine dinucleotide phosphate <-> Dihydroxyacetone phosphate + H+ + Nicotinamide adenine dinucleotide phosphate - reduced  (cytosol)
   Genes: WP_047769306.1

62. Glycerol-3-phosphatase (G3PT), EC 3.1.3.21
   Glycerol 3-phosphate + H2O -> Glycerol + Phosphate  (cytosol)
   Genes: WP_047769501.1

63. Glycerol dehydrogenase (GLYCDx), EC 1.1.1.6
   Glycerol + Nicotinamide adenine dinucleotide -> Dihydroxyacetone + H+ + Nicotinamide adenine dinucleotide - reduced  (cytosol)
   Genes: WP_047768430.1

64. Glycerol kinase (GLYK), EC 2.7.1.30
   ATP + Glycerol -> ADP + Glycerol 3-phosphate + H+  (cytosol)
   Genes: WP_047768579.1